One subsystem of GCF_964065435.1_Pediococcus_parvulus_CIRM-BIA2501_protein_gapfilled_noO2_appliedMedium (Shinzen31/content), a genome-scale metabolic model of an organism or community that the file does not name: 6 reactions and 4 genes.
The model file names no subsystems; reactions are grouped by the subsystem or pathway that their identifiers have in BiGG, VMH, KEGG or MetaCyc, so a group may be only a fragment of its pathway.

1. L-Proline:NAD+ 5-oxidoreductase, EC 1.5.1.2
   NAD + L-Proline <=> NADH + 2 H+ + 1-Pyrroline-5-carboxylate  (cytosol)
   Genes: WP_367365024.1

2. L-Proline:NADP+ 5-oxidoreductase, EC 1.5.1.2
   NADP + L-Proline <=> NADPH + 2 H+ + 1-Pyrroline-5-carboxylate  (cytosol)
   Genes: WP_367365024.1

3. ATP:L-glutamate 5-phosphotransferase, EC 2.7.2.11
   ATP + L-Glutamate => L-Glutamyl 5-phosphate + ADP  (cytosol)
   Genes: WP_068807638.1

4. L-glutamate-5-semialdehyde:NADP+ 5-oxidoreductase (phosphorylating), EC 1.2.1.41
   NADPH + H+ + L-Glutamyl 5-phosphate => NADP + Phosphate + L-Glutamate5-semialdehyde  (cytosol)
   Genes: WP_367365293.1

5. L-glutamate 5-semialdehyde dehydratase (spontaneous)
   L-Glutamate5-semialdehyde => 1-Pyrroline-5-carboxylate + H2O + H+  (cytosol)

6. Creatinine iminohydrolase, EC 3.5.4.1, 3.5.4.21
   Creatinine + H2O + H+ <=> N-Methylhydantoin + NH3  (cytosol)
   Genes: WP_260267202.1

Genes: WP_367365024.1, WP_068807638.1, WP_367365293.1, WP_260267202.1

Subsystem: Arginine and proline metabolism